One subsystem of Thermus thermophilus HB8 SEED model (ModelSEED/ProjectNotebooks), a genome-scale metabolic model of Thermus thermophilus HB8: 23 reactions and 14 genes.

1. ATP:cobinamide Cobeta-adenosyltransferase, EC 2.5.1.17
   ATP + Cobinamide ⇌ Triphosphate + Adenosyl cobinamide  (cytosol)
   Genes: (peg.1604) or (peg.2031)

2. cob(I)alamin adenosyltransferase, EC 2.5.1.17
   ATP + Cbl ⇌ Calomide + Triphosphate  (cytosol)
   Genes: (peg.1604) or (peg.2031)

3. Adenosyl cobinamide kinase, EC 2.7.1.156
   ATP + Adenosyl cobinamide ⇌ ADP + H+ + Adenosyl cobinamide phosphate  (cytosol)
   Genes: peg.2053

4. adenosylcobyric acid:(R)-1-aminopropan-2-yl phosphate ligase, EC 6.3.1.10
   ATP + (R)-1-Aminopropan-2-yl phosphate + Adenosylcobyric acid ⇌ ADP + Phosphate + 2 H+ + Adenosyl cobinamide phosphate  (cytosol)
   Genes: peg.2049

5. rxn04413, EC 2.7.1.156
   GTP + Adenosyl cobinamide ⇌ GDP + H+ + Adenosyl cobinamide phosphate  (cytosol)
   Genes: peg.2053

6. adenosylcobyric acid:(R)-1-aminopropan-2-ol ligase (ADP-forming), EC 6.3.1.10
   ATP + 1-Aminopropan-2-ol + Adenosylcobyric acid ⇌ ADP + Phosphate + H+ + Adenosyl cobinamide  (cytosol)
   Genes: peg.2049

7. S-Adenosyl-L-methionine:1-precorrin-6Y C5,15-methyltransferase, EC 2.1.1.132
   2 S-Adenosyl-L-methionine + Precorrin 6B ⇌ CO2 + 2 S-Adenosyl-homocysteine + 2 H+ + Precorrin 8  (cytosol)
   Genes: peg.2040

8. rxn07587, EC 2.1.1.195
   S-Adenosyl-L-methionine + Cobalt-precorrin 5B ⇌ S-Adenosyl-homocysteine + H+ + Cobalt-precorrin 6  (cytosol)
   Genes: peg.2038

9. S-adenosyl-L-methionine:precorrin-4 C11 methyltransferase, EC 2.1.1.133
   S-Adenosyl-L-methionine + Precorrin 4 ⇌ S-Adenosyl-homocysteine + H+ + Precorrin 5  (cytosol)
   Genes: peg.2042

10. rxn07588, EC 2.1.1.-, 2.1.1.132
   S-Adenosyl-L-methionine + Cobalt-precorrin 6B ⇌ S-Adenosyl-homocysteine + H+ + Cobalt-precorrin 7  (cytosol)
   Genes: peg.2040

11. cobalt-precorrin-4 methyltransferase, EC 2.1.1.133
   S-Adenosyl-L-methionine + Cobalt-precorrin 4 ⇌ S-Adenosyl-homocysteine + Cobalt-precorrin 5  (cytosol)
   Genes: peg.2042

12. S-Adenosyl-L-methionine:precorrin-4 C20-methyltransferase, EC 2.1.1.130
   S-Adenosyl-L-methionine + H+ + Precorrin 2 ⇌ S-Adenosyl-homocysteine + Precorrin 3A  (cytosol)
   Genes: peg.2041

13. rxn07589, EC 2.1.1.196
   S-Adenosyl-L-methionine + Cobalt-precorrin 7 ⇌ CO2 + S-Adenosyl-homocysteine + Cobalt-precorrin 8  (cytosol)
   Genes: peg.2040

14. precorrin-3B C17-methyltransferase, EC 2.1.1.131
   S-Adenosyl-L-methionine + Cobalt-precorrin 3 ⇌ S-Adenosyl-homocysteine + H+ + Cobalt-precorrin 4  (cytosol)
   Genes: peg.2043

15. S-adenosyl-L-methionine:cobalt-factor-II C20-methyltransferase, EC 2.1.1.151
   S-Adenosyl-L-methionine + Cobalt-precorrin 2 ⇌ S-Adenosyl-homocysteine + H+ + Cobalt-precorrin 3  (cytosol)
   Genes: peg.2041

16. S-Adenosyl-L-methionine:precorrin-3B C17-methyltransferase, EC 2.1.1.131
   S-Adenosyl-L-methionine + Precorrin 3B ⇌ S-Adenosyl-homocysteine + 2 H+ + Precorrin 4  (cytosol)
   Genes: peg.2043

17. precorrin-8X methylmutase, EC 5.4.1.2
   Cobalt-precorrin 8 ⇌ Cobyrinate  (cytosol)
   Genes: peg.2039

18. rxn06979, EC 6.3.1.-
   2 H2O + 2 ATP + 2 L-Glutamine + Cobyrinate ⇌ 2 ADP + 2 Phosphate + 2 L-Glutamate + 2 H+ + Cob(II)yrinate diamide  (cytosol)
   Genes: peg.2030

19. Hydrogenobyrinate  <=> Hydrogenobyrinate a,c diamide
   H2O + 2 ATP + 2 L-Glutamine + Hydrogenobyrinate ⇌ 2 ADP + PPi + 2 L-Glutamate + Hydrogenobyrinate diamide  (cytosol)
   Genes: peg.2030

20. cob(II)yrinic acid-a,c-diamide:FMN oxidoreductase, EC 1.16.8.1
   flavin_mononucleotide reduced_C17H22N4O9P + 2 Cob(II)yrinate diamide ⇌ FMN + 2 H+ + 2 Cob(I)yrinate diamide  (cytosol)
   Genes: peg.2048

21. rxn07586, EC 3.7.1.12
   H2O + Cobalt-precorrin 5 ⇌ H+ + Acetaldehyde + Cobalt-precorrin 5B  (cytosol)
   Genes: peg.2044

22. Precorrin 8X 11,12-methylmutase, EC 5.4.1.2
   H+ + Precorrin 8 ⇌ Hydrogenobyrinate  (cytosol)
   Genes: peg.2039

23. sirohydrochlorin cobalt-lyase, EC 4.99.1.3
   2 H+ + Co2+ + Sirohydrochlorin ⇌ Cobalt-precorrin 2  (cytosol)
   Genes: peg.2045

Subsystem: Coenzyme B12 biosynthesis